P1_C6 (Mvgnu/glyclact): One carbon pool by folate
Organism: an organism or community that the file does not name
3 reactions and 1 gene.
The model file names no subsystems; reactions are grouped by the subsystem or pathway that their identifiers have in BiGG, VMH, KEGG or MetaCyc, so a group may be only a fragment of its pathway.

1. Dihydrofolate reductase (NAD+) (DHFR2i), EC 1.5.1.3
   7,8-Dihydrofolate + H+ + NADH -> NAD+ + 5,6,7,8-Tetrahydrofolate  (cytosol)

2. Glycine cleavage complex (GCCb), EC 2.1.2.10
   S Aminomethyldihydrolipoylprotein CH6NS2X + 5,6,7,8-Tetrahydrofolate -> Dihydrolipolprotein H2S2X + 5,10-Methylenetetrahydrofolate + Ammonium  (cytosol)
   Genes: BHEGOBKO_00584

3. FGFT_1
   N1-(5-Phospho-D-ribosyl)glycinamide + H2O + 5,10-Methenyltetrahydrofolate -> N2-Formyl-N1-(5-phospho-D-ribosyl)glycinamide + 2 H+ + 5,6,7,8-Tetrahydrofolate  (cytosol)